One subsystem of Paenibacillus_graminis_C4D1M (opencobra/cobratoolbox), a genome-scale metabolic model of Paenibacillus graminis: 11 reactions and 19 genes.

- 2 ATP + L-glutamine + H2O + Bicarbonate -> 2 ADP + Carbamoyl phosphate + L-glutamate(1-) + 2 H+ + phosphate in the cytosol. Carbamoyl-Phosphate Synthase (Glutamine-Hydrolysing) (EC 6.3.5.5), encoded by g.1267.peg.4994.
- L-aspartate(1-) + Carbamoyl phosphate -> N-Carbamoyl-L-aspartate + H+ + phosphate in the cytosol. aspartate carbamoyltransferase (EC 2.1.3.2), encoded by g.1267.peg.1547 or g.1267.peg.1687.
- (S)-dihydroorotate + H2O <-> N-Carbamoyl-L-aspartate + H+ in the cytosol. Dihydroorotase (EC 3.5.2.3), encoded by (g.1267.peg.1707 or g.1267.peg.6423) or g.1267.peg.4473.
- ATP + L-glutamine + H2O + UTP -> ADP + CTP + L-glutamate(1-) + 2 H+ + phosphate in the cytosol. CTP Synthase (Glutamine) (EC 6.3.4.2), encoded by g.1267.peg.4994 or g.1267.peg.2485.
- (S)-dihydroorotate + Ubiquinone-8 -> Orotate + Ubiquinol-8 in the cytosol. dihydoorotic acid dehydrogenase (quinone8), encoded by g.1267.peg.1840.
- Orotate + 5-Phospho-alpha-D-ribose 1-diphosphate -> Orotidine 5-phosphate + Diphosphate in the cytosol. Orotidine-5-phosphate pyrophosphate phosphoribosyltransferase, encoded by g.1267.peg.6793 or g.1267.peg.714.
- H+ + Orotidine 5-phosphate -> CO2 + UMP in the cytosol. Orotidine-5-Phosphate Decarboxylase (EC 4.1.1.23), encoded by g.1267.peg.4031.
- (S)-dihydroorotate + Menaquinone 8 -> Menaquinol 8 + Orotate in the cytosol. dihydroorotic acid (menaquinone-8), encoded by g.1267.peg.1840.
- GTP + Thymidine -> dTMP + GDP + H+ in the cytosol. thymidine kinase GTPThymidine, no gene assigned.
- ATP + Uridine -> ADP + H+ + UMP in the cytosol. Uridine Kinase (ATP:Uridine) (EC 2.7.1.213, 2.7.1.48), no gene assigned.
- alpha-D-Ribose 5-phosphate + uracil <-> H2O + Pseudouridine 5-phosphate in the cytosol. yUMP synthetase, encoded by ((g.1267.peg.1270 or g.1267.peg.247) and g.1267.peg.6465) or (g.1267.peg.4644 and unknown gene and g.1267.peg.2592 and g.1267.peg.2605 and g.1267.peg.1082 and g.1267.peg.6156).

Subsystem: Pyrimidine synthesis